A KEGG organism pathway
Organism: Escherichia coli ATCC 8739 (Prokaryotes > Bacteria > Enterobacteria > Escherichia)
Projected from a reference pathway through KEGG orthologs, so not all of it need apply to this organism.

Reaction sequence 1
(1) Chorismate <=> Isochorismate (R01717, EC 5.4.4.2). Catalysed by isochorismate synthase: EcolC_3051; menaquinone-specific isochorismate synthase: EcolC_1383.
(2) Isochorismate => 2-Succinyl-5-enolpyruvyl-6-hydroxy-3-cyclohexene-1-carboxylate. Isochorismate + 2-Oxoglutarate <=> 2-Succinyl-5-enolpyruvyl-6-hydroxy-3-cyclohexene-1-carboxylate + CO2 (R08165, EC 2.2.1.9). Catalysed by 2-succinyl-5-enolpyruvyl-6-hydroxy-3-cyclohexene-1-carboxylate synthase: EcolC_1384.
(3) 2-Succinyl-5-enolpyruvyl-6-hydroxy-3-cyclohexene-1-carboxylate => (1R,6R)-6-Hydroxy-2-succinylcyclohexa-2,4-diene-1-carboxylate. 2-Succinyl-5-enolpyruvyl-6-hydroxy-3-cyclohexene-1-carboxylate <=> (1R,6R)-6-Hydroxy-2-succinylcyclohexa-2,4-diene-1-carboxylate + Pyruvate (R08166, EC 4.2.99.20). Catalysed by 2-succinyl-6-hydroxy-2,4-cyclohexadiene-1-carboxylate synthase: EcolC_1385.
(4) (1R,6R)-6-Hydroxy-2-succinylcyclohexa-2,4-diene-1-carboxylate => 2-Succinylbenzoate. 2-Succinylbenzoate + H2O <=> (1R,6R)-6-Hydroxy-2-succinylcyclohexa-2,4-diene-1-carboxylate (R04031, EC 4.2.1.113). Catalysed by o-succinylbenzoate synthase: EcolC_1387.
(5) 2-Succinylbenzoate => 2-Succinylbenzoyl-CoA. ATP + 2-Succinylbenzoate + CoA <=> AMP + Diphosphate + 2-Succinylbenzoyl-CoA (R04030, EC 6.2.1.26). Catalysed by o-succinylbenzoate---CoA ligase: EcolC_1388.
(6) 2-Succinylbenzoyl-CoA <=> 1,4-Dihydroxy-2-naphthoyl-CoA. 2-Succinylbenzoyl-CoA <=> 1,4-Dihydroxy-2-naphthoyl-CoA + H2O (R07263, EC 4.1.3.36). Catalysed by naphthoate synthase: EcolC_1386.
(7) 1,4-Dihydroxy-2-naphthoyl-CoA => 1,4-Dihydroxy-2-naphthoate. 1,4-Dihydroxy-2-naphthoyl-CoA + H2O <=> 1,4-Dihydroxy-2-naphthoate + CoA (R07262, EC 3.1.2.28). Catalysed by 1,4-dihydroxy-2-naphthoyl-CoA hydrolase: EcolC_1945.
(8) 1,4-Dihydroxy-2-naphthoate + all-trans-Polyprenyl diphosphate => Demethylmenaquinol. all-trans-Polyprenyl diphosphate + 1,4-Dihydroxy-2-naphthoate <=> Demethylmenaquinol + Diphosphate + CO2 (R10757, EC 2.5.1.74). Catalysed by 1,4-dihydroxy-2-naphthoate polyprenyltransferase: EcolC_4088.
(9) Demethylmenaquinol => Menaquinol. Demethylmenaquinol + S-Adenosyl-L-methionine <=> Menaquinol + S-Adenosyl-L-homocysteine (R09736, EC 2.1.1.163). Catalysed by demethylmenaquinone methyltransferase / 2-methoxy-6-polyprenyl-1,4-benzoquinol methylase: EcolC_4175.

Reaction sequence 2
(1) Chorismate <=> 4-Hydroxybenzoate. 4-Hydroxybenzoate + Pyruvate <=> Chorismate (R01302, EC 4.1.3.40). Catalysed by chorismate lyase: EcolC_3989.
(2) 4-Hydroxybenzoate + all-trans-Polyprenyl diphosphate => 4-Hydroxy-3-polyprenylbenzoate. all-trans-Polyprenyl diphosphate + 4-Hydroxybenzoate <=> 4-Hydroxy-3-polyprenylbenzoate + Diphosphate (R05000, EC 2.5.1.39). Catalysed by 4-hydroxybenzoate polyprenyltransferase: EcolC_3988.
(3) 4-Hydroxy-3-polyprenylbenzoate => 2-Polyprenylphenol. 2-Polyprenylphenol + CO2 <=> 4-Hydroxy-3-polyprenylbenzoate (R04985, EC 4.1.1.98). Catalysed by 4-hydroxy-3-polyprenylbenzoate decarboxylase: EcolC_4167; flavin prenyltransferase: EcolC_1341.
(4) 2-Polyprenylphenol => 2-Polyprenyl-6-hydroxyphenol. 2-Polyprenylphenol + NADPH + H+ + Oxygen <=> 2-Polyprenyl-6-hydroxyphenol + NADP+ + H2O (R08768, EC 1.14.13.240). Catalysed by 2-polyprenylphenol 6-hydroxylase: EcolC_0803.
(5) 2-Polyprenyl-6-hydroxyphenol => 2-Polyprenyl-6-methoxyphenol. 2-Polyprenyl-6-hydroxyphenol + S-Adenosyl-L-methionine <=> 2-Polyprenyl-6-methoxyphenol + S-Adenosyl-L-homocysteine (R08769, EC 2.1.1.222). Catalysed by 2-polyprenyl-6-hydroxyphenyl methylase / 3-demethylubiquinone-9 3-methyltransferase: EcolC_1419.
(6) 2-Polyprenyl-6-methoxyphenol => 2-Methoxy-6-all-trans-polyprenyl-1,4-benzoquinol. 2-Polyprenyl-6-methoxyphenol + Oxygen <=> 2-Methoxy-6-all-trans-polyprenyl-1,4-benzoquinol + H2O (R12658, EC 1.14.13.-). Catalysed by 2-octaprenyl-6-methoxyphenol hydroxylase: EcolC_0802.
(7) 2-Methoxy-6-all-trans-polyprenyl-1,4-benzoquinol => 5-Methoxy-2-methyl-3-(all-trans-polyprenyl)benzene-1,4-diol. S-Adenosyl-L-methionine + 2-Methoxy-6-all-trans-polyprenyl-1,4-benzoquinol <=> S-Adenosyl-L-homocysteine + 5-Methoxy-2-methyl-3-(all-trans-polyprenyl)benzene-1,4-diol (R09737, EC 2.1.1.201). Catalysed by demethylmenaquinone methyltransferase / 2-methoxy-6-polyprenyl-1,4-benzoquinol methylase: EcolC_4175.
(8) 5-Methoxy-2-methyl-3-(all-trans-polyprenyl)benzene-1,4-diol => 3-Demethylubiquinol. 5-Methoxy-2-methyl-3-(all-trans-polyprenyl)benzene-1,4-diol + Reduced acceptor + Oxygen <=> 3-Demethylubiquinol + Acceptor + H2O (R12067, EC 1.14.99.60). Catalysed by 3-demethoxyubiquinol 3-hydroxylase: EcolC_2983.
(9) 3-Demethylubiquinol => Ubiquinol. S-Adenosyl-L-methionine + 3-Demethylubiquinol <=> S-Adenosyl-L-homocysteine + Ubiquinol (R12657, EC 2.1.1.64). Catalysed by 2-polyprenyl-6-hydroxyphenyl methylase / 3-demethylubiquinone-9 3-methyltransferase: EcolC_1419.

Reaction sequence 3
(1) Chorismate <=> 4-Hydroxybenzoate. Reaction R01302 (EcolC_3989), as in step 1 of reaction sequence 2.
(2) 4-Hydroxybenzoate + all-trans-Polyprenyl diphosphate => 4-Hydroxy-3-polyprenylbenzoate. Reaction R05000 (EcolC_3988), as in step 2 of reaction sequence 2.
(3) 4-Hydroxy-3-polyprenylbenzoate => 2-Polyprenylphenol. Reaction R04985 (EcolC_4167, EcolC_1341), as in step 3 of reaction sequence 2.
(4) 2-Polyprenylphenol => 2-Polyprenyl-6-hydroxyphenol. 2-Polyprenylphenol + Prephenate + Acceptor <=> 2-Polyprenyl-6-hydroxyphenol + Phenylpyruvate + CO2 + Reduced acceptor (R13439, EC 1.97.1.15). Catalysed by 2-(all-trans-polyprenyl)phenol 6-hydroxylase (prephenate) UbiU: EcolC_0540; 2-(all-trans-polyprenyl)phenol 6-hydroxylase (prephenate) UbiV: EcolC_0539.
(5) 2-Polyprenyl-6-hydroxyphenol => 2-Polyprenyl-6-methoxyphenol. Reaction R08769 (EcolC_1419), as in step 5 of reaction sequence 2.
(6) 2-Polyprenyl-6-methoxyphenol => 2-Methoxy-6-all-trans-polyprenyl-1,4-benzoquinol. 2-Polyprenyl-6-methoxyphenol + Prephenate + Acceptor <=> 2-Methoxy-6-all-trans-polyprenyl-1,4-benzoquinol + Phenylpyruvate + CO2 + Reduced acceptor (R13440, EC 1.97.1.15). Catalysed by 2-(all-trans-polyprenyl)phenol 6-hydroxylase (prephenate) UbiU: EcolC_0540; 2-(all-trans-polyprenyl)phenol 6-hydroxylase (prephenate) UbiV: EcolC_0539.
(7) 2-Methoxy-6-all-trans-polyprenyl-1,4-benzoquinol => 5-Methoxy-2-methyl-3-(all-trans-polyprenyl)benzene-1,4-diol. Reaction R09737 (EcolC_4175), as in step 7 of reaction sequence 2.
(8) 5-Methoxy-2-methyl-3-(all-trans-polyprenyl)benzene-1,4-diol => 3-Demethylubiquinol. 5-Methoxy-2-methyl-3-(all-trans-polyprenyl)benzene-1,4-diol + Prephenate + Acceptor <=> 3-Demethylubiquinol + Phenylpyruvate + CO2 + Reduced acceptor (R13441, EC 1.97.1.15). Catalysed by 2-(all-trans-polyprenyl)phenol 6-hydroxylase (prephenate) UbiU: EcolC_0540; 2-(all-trans-polyprenyl)phenol 6-hydroxylase (prephenate) UbiV: EcolC_0539.
(9) 3-Demethylubiquinol => Ubiquinol. Reaction R12657 (EcolC_1419), as in step 9 of reaction sequence 2.

Further reactions
- Phylloquinone => Phylloquinol. Phylloquinone + NADH + H+ <=> Phylloquinol + NAD+ (R03816, EC 1.6.5.2). Catalysed by NAD(P)H dehydrogenase (quinone): EcolC_2591; NAD(P)H dehydrogenase (quinone): EcolC_3795.
- Links 2-Polyprenyl-3-methyl-6-methoxy-1,4-benzoquinone and 2-Polyprenyl-3-methyl-5-hydroxy-6-methoxy-1,4-benzoquinone. 2-Polyprenyl-3-methyl-6-methoxy-1,4-benzoquinone + Reduced acceptor + Oxygen <=> 2-Polyprenyl-3-methyl-5-hydroxy-6-methoxy-1,4-benzoquinone + Acceptor + H2O (R08775, EC 1.14.13.-). Catalysed by 3-demethoxyubiquinol 3-hydroxylase: EcolC_2983.
- Menaquinone => Menaquinol. Menaquinone + H+ + NADH <=> Menaquinol + NAD+ (R02964, EC 1.6.5.2). Catalysed by NAD(P)H dehydrogenase (quinone): EcolC_2591; NAD(P)H dehydrogenase (quinone): EcolC_3795.
- 2-Polyprenyl-6-methoxyphenol + Oxygen <=> 2-Polyprenyl-6-methoxy-1,4-benzoquinone + H2O (R08773, EC 1.14.13.-). Catalysed by 2-octaprenyl-6-methoxyphenol hydroxylase: EcolC_0802.
- 2-Polyprenyl-6-methoxy-1,4-benzoquinone + S-Adenosyl-L-methionine <=> 2-Polyprenyl-3-methyl-6-methoxy-1,4-benzoquinone + S-Adenosyl-L-homocysteine (R08774). Catalysed by demethylmenaquinone methyltransferase / 2-methoxy-6-polyprenyl-1,4-benzoquinol methylase: EcolC_4175.

Other genes on the map
- EcolC_0541: Sterol-binding domain protein [K24843]

Compounds on the reference map, across all species
L-Tyrosine; 4-Hydroxybenzoate; p-Coumaroyl-CoA; Chorismate; Geranyl diphosphate; Ubiquinone; Homogentisate; 4-Coumarate; Menaquinone; Isochorismate; 3-(4-Hydroxyphenyl)pyruvate; all-trans-Hexaprenyl diphosphate; Ubiquinone-9; Phylloquinone; alpha-Tocopherol; gamma-Tocopherol; 2-Succinylbenzoate; 4-Hydroxybenzoyl-CoA; 2-Succinylbenzoyl-CoA; Phylloquinol; 1,4-Dihydroxy-2-naphthoate; 3-(4-Hydroxyphenyl)lactate; 3-Nonaprenyl-4-hydroxybenzoate; 4-(beta-D-Glucosyloxy)benzoate; all-trans-Nonaprenyl diphosphate; all-trans-Octaprenyl diphosphate; 3-Hexaprenyl-4,5-dihydroxybenzoate; 3-Hexaprenyl-4-hydroxy-5-methoxybenzoate; Phytyl diphosphate; 2-Hexaprenyl-6-methoxyphenol; 2-Hexaprenyl-6-methoxy-1,4-benzoquinone; 2-Hexaprenyl-3-methyl-6-methoxy-1,4-benzoquinone; 2-Hexaprenyl-3-methyl-5-hydroxy-6-methoxy-1,4-benzoquinone; 2-Polyprenylphenol; 3-Octaprenyl-4-hydroxybenzoate; 2-Octaprenylphenol; 2-Octaprenyl-6-hydroxyphenol; 2-Octaprenyl-6-methoxyphenol; 2-Octaprenyl-6-methoxy-1,4-benzoquinone; 2-Octaprenyl-3-methyl-6-methoxy-1,4-benzoquinone; 2-Octaprenyl-3-methyl-5-hydroxy-6-methoxy-1,4-benzoquinone; (1R,6R)-6-Hydroxy-2-succinylcyclohexa-2,4-diene-1-carboxylate; 2-Demethylmenaquinone; Menaquinol; all-trans-Polyprenyl diphosphate; 4-Hydroxy-3-polyprenylbenzoate; Vitamin K1 epoxide; Spirodilactone; Plastoquinone-9; Geranylhydroquinone; 2-Phytyl-1,4-naphthoquinone; 3-Hexaprenyl-4-hydroxybenzoate; delta-Tocopherol; beta-Tocopherol; 1,4-Dihydroxy-2-naphthoyl-CoA; 2-Methyl-6-phytylquinol; 2,3-Dimethyl-5-phytylquinol; 2-Succinyl-5-enolpyruvyl-6-hydroxy-3-cyclohexene-1-carboxylate; Futalosine; Dehypoxanthine futalosine; Cyclic dehypoxanthine futalosine; 1,4-Dihydroxy-6-naphthoate; Shikonin; all-trans-Decaprenyl diphosphate; 2-Polyprenyl-6-hydroxyphenol; 2-Polyprenyl-6-methoxyphenol; 3,4-Dihydroxy-5-polyprenylbenzoate; 3-Methoxy-4-hydroxy-5-polyprenylbenzoate; 2-Polyprenyl-6-methoxy-1,4-benzoquinone; 2-Polyprenyl-3-methyl-6-methoxy-1,4-benzoquinone; 2-Polyprenyl-3-methyl-5-hydroxy-6-methoxy-1,4-benzoquinone; Ubiquinone-6; Ubiquinone-8; 2-Methyl-6-solanyl-1,4-benzoquinol; Geranyl-hydroxybenzoate; 3''-Hydroxy-geranylhydroquinone; Deoxyshikonin; Dihydroechinofuran; Dihydroshikonofuran; 2,3-Epoxymenaquinone

Name of this pathway: Ubiquinone and other terpenoid-quinone biosynthesis - Escherichia coli ATCC 8739
KEGG pathway ecl00130
Class: Metabolism > Metabolism of cofactors and vitamins

Ubiquinone (UQ), also called coenzyme Q, and plastoquinone (PQ) are electron carriers in oxidative phosphorylation and photosynthesis, respectively. The quinoid nucleus of ubiquinone is derived from the shikimate pathway; 4-hydroxybenzoate is directly formed from chorismate in bacteria, while it can be formed from either chorismate or tyrosine in yeast. The following biosynthesis of terpenoid moiety involves reactions of prenylation, decarboxylation, and three hydroxylations alternating with three methylations. The order of these reactions are somewhat different between bacteria and yeast. Phylloquinone (vitamin K1), menaquinone (vitamin K2), and tocopherol (vitamin E) are fat-soluble vitamins. Phylloquinone is a compound present in all photosynthetic plants serving as a cofactor for photosystem I-mediated electron transport. Menaquinone is an obligatory component of the electron-transfer pathway in bacteria.

Modules complete in this genome
- Menaquinone biosynthesis, chorismate (+ polyprenyl-PP) => menaquinol (M00116)
- Ubiquinone biosynthesis, prokaryotes, chorismate (+ polyprenyl-PP) => ubiquinol (M00117)
- Ubiquinone biosynthesis, O2-independent, prokaryotes, chorismate (+ polyprenyl-PP) => ubiquinol (M00989)
